MEint11576_SEED_model (celawson87/reverseEcology): Exchange and demand reactions
Organism: an organism or community that the file does not name
51 reactions.

Boundary reactions, extracellular_0, both ways: met-L-ala-L; L-Valine; Ala-Leu; Gly-Cys; Vitamin B12; Phosphate; Gly-Tyr; Spermidine; Glycerol-3-phosphate; K+; Cys-Gly; ala-L-glu-L; gly-asp-L; Ala-His; Gly-Leu; ala-L-asp-L; Maltohexaose; Ala-Gln; L-Isoleucine; NH3; L-Leucine; Fe2+; Cl-; gly-glu-L; Zn2+; Gly-Gln; gly-asn-L; Cd2+; Amylotriose; Hg2+; Sulfate; L-alanylglycine; Cbl; Gly-Met; Xylose; Cu2+; Pb; Maltose; Gly-Phe; Thiamin; Urea; Putrescine; Vitamin B12r; ala-L-Thr-L; gly-pro-L; Mg; fe3; H2O; CO2; O2.

Boundary reactions, cytosol_0, both ways: Biomass.